938288.17 (emmamglass/ProbioticsAndWomensHealth): Arginine and proline metabolism
Organism: Fenollaria massiliensis
12 reactions and 16 genes.
The model file names no subsystems; reactions are grouped by the subsystem or pathway that their identifiers have in BiGG, VMH, KEGG or MetaCyc, so a group may be only a fragment of its pathway.
Identifiers like pbq:C3V37_05925 are KEGG genes, often of other species, which seem to stand in for this genome's matching genes.

1. ARGININE-DEIMINASE-RXN, EC 3.5.3.6
   L-Arginine + H2O -> Citrulline + NH3  (cytosol)
   Genes: pbq:C3V37_05925

2. Creatinine amidohydrolase, EC 3.5.2.10
   Creatinine + H2O <-> Creatine  (cytosol)
   Genes: crs:FQB35_12790

3. ATP:creatine N-phosphotransferase, EC 2.7.3.2
   ATP + Creatine <-> Phosphocreatine + ADP + H+  (cytosol)
   Genes: dps:DP1035

4. Acetyl-Coa:Putrescine N-Acetyltransferase, EC 2.3.1.57
   Putrescine + Acetyl-CoA -> N-Acetylputrescine + CoA + H+  (cytosol)
   Genes: apr:Apre_0536

5. 4-Guanidinobutanamide amidohydrolase, EC 3.5.1.4
   4-Guanidinobutanamide + H2O -> 4-Guanidinobutanoate + NH3  (cytosol)
   Genes: paea:R70723_07540 or lagg:B0E33_10030 or paef:R50345_07360 or vei:Veis_0353

6. 1-pyrroline-5-carboxylate reductase, EC 1.5.1.2
   L-Proline + NADP <-> 1-Pyrroline-5-carboxylate + NADPH + 2 H+  (cytosol)
   Genes: tphg:FUT81_06700 or fpla:A4U99_07255

7. 1-pyrroline-5-carboxylate reductase, EC 1.5.1.2
   NAD + L-Proline <-> NADH + 2 H+ + 1-Pyrroline-5-carboxylate  (cytosol)
   Genes: tphg:FUT81_06700 or fpla:A4U99_07255

8. HPROa, EC 1.5.1.2
   trans-4-Hydroxy-L-proline + NAD <-> 3-Hydroxy-L-1-pyrroline-5-carboxylate + NADH + 2 H+  (cytosol)
   Genes: tphg:FUT81_06700 or fpla:A4U99_07255

9. L-hydroxyproline dehydrogenase (NADP), EC 1.5.1.2
   NADP + trans-4-Hydroxy-L-proline <-> NADPH + 2 H+ + 3-Hydroxy-L-1-pyrroline-5-carboxylate  (cytosol)
   Genes: tphg:FUT81_06700 or fpla:A4U99_07255

10. Amino-Acid N-Acetyltransferase, EC 2.3.1.1
   Acetyl-CoA + L-Glutamate -> N-Acetyl-L-glutamate + CoA + H+  (cytosol)
   Genes: shn:Shewana3_2724 or des:DSOUD_1114 or taz:TREAZ_3427

11. Carbamoyl-phosphate:L-ornithine carbamoyltransferase, EC 2.1.3.3
   Ornithine + Carbamoylphosphate -> Phosphate + H+ + Citrulline  (cytosol)
   Genes: pbq:C3V37_05930

12. 5-Aminopentanoate:lipoate oxidoreductase (cyclizing), EC 1.21.4.1
   (R)-Lipoic acid + 5-Aminopentanoate <-> D-Proline + Dihydrolipoate  (cytosol)
   Genes: gsa:FOC50_03415 or ccha:ELD05_12230